reductive acetyl coenzyme A pathway I (homoacetogenic bacteria) in an organism or community that the file does not name
Subsystem of B_wexlerae (DriesClose/Validation-PaRMMoSaHN), a genome-scale metabolic model of an organism or community that the file does not name. It holds 9 reactions and 7 genes.

1. Formate:NADP+ oxidoreductase (rxn00103_c0), EC 1.17.1.10
   NADP + Formate → CO2 + NADPH  (cytosol)
   Genes: KMAKEL_18900

2. 5,10-methylenetetrahydrofolate:NADP+ oxidoreductase (rxn00907_c0), EC 1.5.1.5
   NADP + 5-10-Methylenetetrahydrofolate ⇌ NADPH + 5-10-Methenyltetrahydrofolate  (cytosol)
   Genes: KMAKEL_16360

3. 5,10-Methenyltetrahydrofolate 5-hydrolase(decyclizing) (rxn01211_c0), EC 3.5.4.9
   H2O + 5-10-Methenyltetrahydrofolate ⇌ H+ + 10-Formyltetrahydrofolate  (cytosol)
   Genes: KMAKEL_16360

4. acetyl-CoA:corrinoid protein O-acetyltransferase (rxn12080_c0), EC 2.3.1.169
   2 H+ + Acetyl-CoA + Corrinoid ⇌ CoA + Methylcorrinoid + CO  (cytosol)
   Genes: KMAKEL_16320 or KMAKEL_16325

5. carbon-monoxide,water:ferredoxin oxidoreductase (rxn07189_c0), EC 1.2.7.4
   H2O + 2 Oxidizedferredoxin + CO ⇌ 3 H+ + CO2 + 2 Reducedferredoxin  (cytosol)
   Genes: KMAKEL_16310

6. 5-methyltetrahydrofolate:ferredoxin oxidoreductase (rxn05942_c0), EC 1.5.7.1
   2 H+ + 5-10-Methylenetetrahydrofolate + 2 Reducedferredoxin → 5-Methyltetrahydrofolate + 2 Oxidizedferredoxin  (cytosol)
   Genes: KMAKEL_12405

7. 5-Methyltetrahydrofolate:Corrinoid Co-methyltransferase (rxn06149_c0), EC 2.1.1.258
   H+ + 5-Methyltetrahydrofolate + Corrinoid ⇌ Tetrahydrofolate + Methylcorrinoid  (cytosol)

8. Formate:tetrahydrofolate ligase (ADP-forming) (rxn00690_c0), EC 6.3.4.3
   ATP + Formate + Tetrahydrofolate → Phosphate + ADP + 10-Formyltetrahydrofolate  (cytosol)
   Genes: KMAKEL_05960

9. carbon monoxide dehydrogenase/acetyl-CoA synthase (CODH/ACS) (rxn15962_c0), EC 2.3.1.169
   H+ + Acetyl-CoA + H4MPT → CoA + CO + 5-Methyl-H4MPT  (cytosol)
   Genes: KMAKEL_16310 or KMAKEL_16320 or KMAKEL_16325 Closed in the default model.

Genes: KMAKEL_18900, KMAKEL_05960, KMAKEL_16360, KMAKEL_12405, KMAKEL_16310, KMAKEL_16320, KMAKEL_16325